One subsystem of GCF_020709385.1 (pascalaldo/bigg_models_data), a genome-scale metabolic model of an organism or community that the file does not name: 27 reactions and 6 genes.
The model file names no subsystems; reactions are grouped by the subsystem or pathway that their identifiers have in BiGG, VMH, KEGG or MetaCyc, so a group may be only a fragment of its pathway.

reaction | equation | compartment | EC | gene rule | PMID
Aminopeptidase | Gly asn L + H2O ⇌ L-Asparagine + Glycine | cytosol | - | CLOINNGCF_020709385_09370 | -
Aminopeptidase | Gly asp L + H2O ⇌ L-Aspartate + Glycine | cytosol | - | CLOINNGCF_020709385_09370 | -
Aminopeptidase | Ala L asp L + H2O ⇌ L-Alanine + L-Aspartate | cytosol | - | CLOINNGCF_020709385_09370 | -
L-alanine dehydrogenase | L-Alanine + H2O + NAD+ → H+ + NADH + Ammonium + Pyruvate | cytosol | 1.4.1.1 | CLOINNGCF_020709385_07655 | -
Aminopeptidase | Ala-Gln + H2O ⇌ L-Alanine + L-Glutamine | cytosol | - | CLOINNGCF_020709385_09370 | -
Aminopeptidase | H2O + H+ + Met L ala L C8H16N2O3S ⇌ L-Alanine + L-Methionine | cytosol | - | CLOINNGCF_020709385_09370 | -
Aminopeptidase | Ala-L-Thr-L + H2O ⇌ L-Alanine + L-Threonine | cytosol | - | CLOINNGCF_020709385_09370 | -
Aminopeptidase | L-alanylglycine + H2O ⇌ L-Alanine + Glycine | cytosol | - | CLOINNGCF_020709385_09370 | -
Aminopeptidase | Ala L glu L + H2O ⇌ L-Alanine + L-Glutamate | cytosol | - | CLOINNGCF_020709385_09370 | -
Aminopeptidase | Ala-Leu + H2O ⇌ L-Alanine + L-Leucine | cytosol | - | CLOINNGCF_020709385_09370 | -
Aminopeptidase | Ala-His + H2O ⇌ L-Alanine + L-Histidine | cytosol | - | CLOINNGCF_020709385_09370 | -
Gly-Leu aminopeptidase | Gly-Leu + H2O ⇌ Glycine + L-Leucine + H+ | cytosol | - | CLOINNGCF_020709385_09370 | -
Aminopeptidase | Gly-Gln + H2O ⇌ L-Glutamine + Glycine | cytosol | - | CLOINNGCF_020709385_09370 | -
Carbamoyl-phosphate synthase (glutamine-hydrolysing) | 2 ATP + L-Glutamine + H2O + Bicarbonate → 2 ADP + Carbamoyl phosphate + L-Glutamate + 2 H+ + Phosphate | cytosol | - | CLOINNGCF_020709385_21260 and CLOINNGCF_020709385_21265 | -
Aminopeptidase | Gly glu L + H2O ⇌ L-Glutamate + Glycine | cytosol | - | CLOINNGCF_020709385_09370 | -
Ornithine transacetylase | N2-Acetyl-L-ornithine + L-Glutamate ⇌ N-Acetyl-L-glutamate + Ornithine | cytosol | 2.3.1.35 | CLOINNGCF_020709385_20945 | -
Aminopeptidase | Gly-Met + H2O ⇌ Glycine + L-Methionine | cytosol | - | CLOINNGCF_020709385_09370 | -
Gly-Cys aminopeptidase | Gly-Cys + H2O ⇌ L-Cysteine + Glycine + H+ | cytosol | - | CLOINNGCF_020709385_09370 | -
Gly-Phe aminopeptidase | Gly-Phe + H2O ⇌ Glycine + L-Phenylalanine + H+ | cytosol | - | CLOINNGCF_020709385_09370 | -
Gly-Try aminopeptidase | Gly-Tyr + H2O ⇌ Glycine + L-Tyrosine + H+ | cytosol | - | CLOINNGCF_020709385_09370 | -
Phospho-threonine phosphatase | H2O + L-Threonine O-3-phosphate ⇌ Phosphate + L-Threonine | cytosol | - | CLOINNGCF_020709385_08075 | -
L-Aspartate 2-oxoglutarate aminotransferase | L-Arogenate + Oxaloacetate ⇌ L-Aspartate + Prephenate + H+ | cytosol | - | - | -
Aminopeptidase | Gly pro L C7H12N2O3 + H2O → Glycine + H+ + L-Proline | cytosol | - | CLOINNGCF_020709385_09370 | -
Aminopeptidase | H2O + Proline-histidine-glutamine tripeptide → L-Glutamate + L-Histidine + L-Proline | cytosol | - | CLOINNGCF_020709385_09370 | -
Aminopeptidase | H2O + Lysine-glutamine-glycine tripeptide → L-Glutamate + Glycine + L-Lysine | cytosol | - | CLOINNGCF_020709385_09370 | -
Aminopeptidase | Glycine-glycine-glutamine tripeptide + H2O → L-Glutamine + 2 Glycine | cytosol | - | CLOINNGCF_020709385_09370 | -
Aminopeptidase | H2O + Serine-glutamine-glycine tripeptide → L-Glutamate + Glycine + L-Serine | cytosol | - | CLOINNGCF_020709385_09370 | -

Genes: CLOINNGCF_020709385_07655, CLOINNGCF_020709385_09370, CLOINNGCF_020709385_21260, CLOINNGCF_020709385_21265, CLOINNGCF_020709385_20945, CLOINNGCF_020709385_08075

Subsystem: Amino Acid Metabolism